Clostridium_difficile_BI1_SEED_model (emmamglass/reconstructor): Galactose metabolism
Organism: Clostridioides difficile BI1
7 reactions and 13 genes.
The model file names no subsystems; reactions are grouped by the subsystem or pathway that their identifiers have in BiGG, VMH, KEGG or MetaCyc, so a group may be only a fragment of its pathway.

1. UDPglucose 4-epimerase (rxn00214_c0), EC 5.1.3.2
   UDP-glucose ⇌ UDP-galactose  (cytosol_0)
   Genes: fig|699034.5.peg.2721

2. UTP alpha D galactose 1 phosphate uridylyltransferase (rxn00355_c0), EC 2.7.7.10
   UTP + D-Galactose 1-phosphate ⇌ PPi + UDP-galactose  (cytosol_0)
   Genes: fig|699034.5.peg.1272

3. sucrose glucohydrolase (rxn00575_c0), EC 3.2.1.10, 3.2.1.20, 3.2.1.48
   H2O + Sucrose → D-Glucose + D-Fructose  (cytosol_0)
   Genes: fig|699034.5.peg.2977

4. Galactitol-1-phosphate:NAD oxidoreductase (rxn03856_c0), EC 1.1.1.-, 1.1.1.251
   NAD + Galactitol 1-phosphate ⇌ NADH + H+ + D-Tagatose 6-phosphate  (cytosol_0)
   Genes: (fig|699034.5.peg.470 or fig|699034.5.peg.2314 or fig|699034.5.peg.2315 or fig|699034.5.peg.2276) or (fig|699034.5.peg.2314 or fig|699034.5.peg.2315 or fig|699034.5.peg.470 or fig|699034.5.peg.2276)

5. ATP:D-tagatose-6-phosphate 1-phosphotransferase (rxn02314_c0), EC 2.7.1.11, 2.7.1.144, 2.7.1.56
   ATP + D-Tagatose 6-phosphate ⇌ ADP + H+ + D-Tagatose 1,6-biphosphate  (cytosol_0)
   Genes: (fig|699034.5.peg.2267 and fig|699034.5.peg.3448) or fig|699034.5.peg.3390

6. D tagatose 1 6 bisphosphate D glyceraldehyde 3 phosphate lyase glycerone phosphate forming (rxn00787_c0), EC 4.1.2.40
   D-Tagatose 1,6-biphosphate ⇌ Glycerone-phosphate + Glyceraldehyde3-phosphate  (cytosol_0)
   Genes: fig|699034.5.peg.3445 or fig|699034.5.peg.3044

7. 2 dehydro 3 deoxy D galactonate 6 phosphate D glyceraldehyde 3 phosphate lyase pyruvate forming (rxn00783_c0), EC 4.1.2.21, 4.1.2.55
   2-Dehydro-3-deoxy-D-galactonate 6-phosphate ⇌ Pyruvate + Glyceraldehyde3-phosphate  (cytosol_0)
   Genes: fig|699034.5.peg.1395